cyanatedegradation in an organism or community that the file does not name
Subsystem of Oxford Tomato Core Model (taritkonuntakiet/dphil-fba-models), a genome-scale metabolic model of an organism or community that the file does not name. It holds 3 reactions.

- H2O + CARBON-DIOXIDE <-> H+ + H2CO3 in the cytoplasm. RXN0-5224:NIL (EC 4.2.1.1), no gene assigned.
- CARBON-DIOXIDE + H2O <-> H+ + H2CO3 in the plastid. RXN0-5224:NIL (EC 4.2.1.1), no gene assigned.
- H2O + CARBON-DIOXIDE <-> H+ + H2CO3 in the mitochondrion. RXN0-5224:NIL (EC 4.2.1.1), no gene assigned.